Cardiolipin Biosynthesis CL(16:1(9Z)/18:3(9Z,12Z,15Z)/20:3(5Z,8Z,11Z)/20:4(5Z,8Z,11Z,14Z)) (SMP0084306, PW085324)

Organism: Caenorhabditis elegans
Category: Metabolite Pathway / Metabolic

Summary
Cardiolipin (CL) is an important component of the inner mitochondrial membrane where it constitutes about 20% of the total lipid composition. It is essential for the optimal function of numerous enzymes that are involved in mitochondrial energy metabolism (Wikipedia). Cardiolipin biosynthesis occurs mainly in the mitochondria, but there also exists an alternative synthesis route for CDP-diacylglycerol that takes place in the endoplasmic reticulum. This second route may supplement this pathway. All membrane-localized enzymes are coloured dark green in the image. First, dihydroxyacetone phosphate (or glycerone phosphate) from glycolysis is used by the cytosolic enzyme glycerol-3-phosphate dehydrogenase [NAD(+)] to synthesize sn-glycerol 3-phosphate. Second, the mitochondrial outer membrane enzyme glycerol-3-phosphate acyltransferase esterifies an acyl-group to the sn-1 position of sn-glycerol 3-phosphate to form 1-acyl-sn-glycerol 3-phosphate (lysophosphatidic acid or LPA). Third, the enzyme 1-acyl-sn-glycerol-3-phosphate acyltransferase converts LPA into phosphatidic acid (PA or 1,2-diacyl-sn-glycerol 3-phosphate) by esterifying an acyl-group to the sn-2 position of the glycerol backbone. PA is then transferred to the inner mitochondrial membrane to continue cardiolipin synthesis. Fourth, magnesium-dependent phosphatidate cytidylyltransferase catalyzes the conversion of PA into CDP-diacylglycerol. Fifth, CDP-diacylglycerol--glycerol-3-phosphate 3-phosphatidyltransferase synthesizes phosphatidylglycerophosphate (PGP). Sixth, phosphatidylglycerophosphatase and protein-tyrosine phosphatase dephosphorylates PGP to form phosphatidylglycerol (PG). Last, cardiolipin synthase catalyzes the synthesis of cardiolipin by transferring a phosphatidyl group from a second CDP-diacylglycerol to PG.

Proteins
Probable glycerol-3-phosphate dehydrogenase 2 (gpdh-2, P34517); Probable cardiolipin synthase (CMP-forming) (crls-1, O01916); Uncharacterized protein (F13D11.3, Q19388); CDP-diacylglycerol--glycerol-3-phosphate 3-phosphatidyltransferase (pgs-1, Q9BL79); Phosphatidate cytidylyltransferase (cdgs-1, P53439); Putative 1-acyl-sn-glycerol-3-phosphate acyltransferase acl-1 (acl-1, Q93841); Probable glycerol-3-phosphate acyltransferase, mitochondrial (acl-6, Q22949)

Metabolites
CDP-DG(16:1(9Z)/18:3(9Z,12Z,15Z)); CDP-DG(20:3(5Z,8Z,11Z)/20:4(5Z,8Z,11Z,14Z)); CL(16:1(9Z)/18:3(9Z,12Z,15Z)/20:3(5Z,8Z,11Z)/20:4(5Z,8Z,11Z,14Z)); Coenzyme A; Cytidine monophosphate; Cytidine triphosphate; Dihydroxyacetone phosphate; Glycerol 3-phosphate; Hydrogen Ion; LPA(16:1(9Z)/0:0); NAD; NADH; PA(16:1(9Z)/18:3(9Z,12Z,15Z)); PG(16:1(9Z)/18:3(9Z,12Z,15Z)); PGP(16:1(9Z)/18:3(9Z,12Z,15Z)); Palmitoleyl-CoA; Phosphate; Pyrophosphate; Water; alpha-Linolenoyl-CoA

Reactions
1. NADH + Dihydroxyacetone phosphate + Hydrogen Ion => NAD + Glycerol 3-phosphate; enzyme: Glycerol-3-phosphate dehydrogenase [NAD(+)], cytoplasmic (gpdh-2)
2. Palmitoleyl-CoA + Glycerol 3-phosphate => Coenzyme A + LPA(16:1(9Z)/0:0); enzyme: Probable glycerol-3-phosphate acyltransferase, mitochondrial (acl-6)
3. LPA(16:1(9Z)/0:0) + alpha-Linolenoyl-CoA => Coenzyme A + PA(16:1(9Z)/18:3(9Z,12Z,15Z)); enzyme: Putative 1-acyl-sn-glycerol-3-phosphate acyltransferase acl-1 (acl-1)
4. Transport: PA(16:1(9Z)/18:3(9Z,12Z,15Z)) [Mitochondrial Outer Membrane] => PA(16:1(9Z)/18:3(9Z,12Z,15Z)) [Mitochondrial Inner Membrane]
5. PA(16:1(9Z)/18:3(9Z,12Z,15Z)) + Cytidine triphosphate => CDP-DG(16:1(9Z)/18:3(9Z,12Z,15Z)) + Pyrophosphate; enzyme: Phosphatidate cytidylyltransferase (cdgs-1); EC 2.7.7.41
6. CDP-DG(16:1(9Z)/18:3(9Z,12Z,15Z)) + Glycerol 3-phosphate => Cytidine monophosphate + PGP(16:1(9Z)/18:3(9Z,12Z,15Z)); enzyme: CDP-diacylglycerol--glycerol-3-phosphate 3-phosphatidyltransferase (pgs-1); EC 2.7.8.5
7. Water + PGP(16:1(9Z)/18:3(9Z,12Z,15Z)) => PG(16:1(9Z)/18:3(9Z,12Z,15Z)) + Phosphate; enzyme: Uncharacterized protein (F13D11.3)
8. PG(16:1(9Z)/18:3(9Z,12Z,15Z)) + CDP-DG(20:3(5Z,8Z,11Z)/20:4(5Z,8Z,11Z,14Z)) => Cytidine monophosphate + CL(16:1(9Z)/18:3(9Z,12Z,15Z)/20:3(5Z,8Z,11Z)/20:4(5Z,8Z,11Z,14Z)); enzyme: Probable cardiolipin synthase (CMP-forming) (crls-1)

Linked pathways
Glycolysis via Dihydroxyacetone phosphate

References
PMID 22409430, PMID 28978773, PMID 26121959, PMID 7906398, PMID 9851916, PMID 24449268